Terpenoid backbone biosynthesis in Salmonella enterica subsp enterica serovar Enteritidis str 607308 16
Subsystem of AGORA2 Salmonella enterica subsp enterica serovar Enteritidis str 607308 16, a genome-scale metabolic model of Salmonella enterica subsp enterica serovar Enteritidis str 607308 16, version 2.01. It holds 15 reactions and 9 genes.

1. 1-deoxy-D-xylulose 5-phosphate synthase (DXPS), EC 4.1.3.37
   Glyceraldehyde 3-phosphate + H+ + Pyruvate → CO2 + 1-deoxy-D-xylulose 5-phosphate  (cytosol)
   Genes: 887068.3.2443.peg
   MetaNetX MNXR55306

2. 1-deoxy-D-xylulose reductoisomerase, reversible (DXPRIr), EC 1.1.1.267
   1-deoxy-D-xylulose 5-phosphate + H+ + NADPH ⇌ 2-C-methyl-D-erythritol 4-phosphate + NADP+  (cytosol)
   Genes: SEEE0816_RS31260
   MetaNetX MNXR1818

3. 2-C-methyl-D-erythritol 4-phosphate cytidylyltransferase (MEPCT), EC 2.7.7.60
   2-C-methyl-D-erythritol 4-phosphate + CTP + H+ → 4-(cytidine 5-diphospho)-2-C-methyl-D-erythritol + Diphosphate  (cytosol)
   Genes: SEEE0816_RS27150
   MetaNetX MNXR69431

4. 4-(cytidine 5-diphospho)-2-C-methyl-D-erythritol kinase (CDPMEK), EC 2.7.1.148
   4-(cytidine 5-diphospho)-2-C-methyl-D-erythritol + ATP → 2-phospho-4-(cytidine 5-diphospho)-2-C-methyl-D-erythritol + ADP + H+  (cytosol)
   Genes: SEEE0816_RS32995
   MetaNetX MNXR1102

5. 2-C-methyl-D-erythritol 2,4-cyclodiphosphate synthase (MECDPS), EC 4.6.1.12
   2-phospho-4-(cytidine 5-diphospho)-2-C-methyl-D-erythritol → 2-C-methyl-D-erythritol 2,4-cyclodiphosphate + CMP  (cytosol)
   Genes: SEEE0816_RS27145
   MetaNetX MNXR3474

6. 2C-methyl-D-erythritol 2,4 cyclodiphosphate dehydratase (MECDPDH2), EC 1.17.7.1
   2-C-methyl-D-erythritol 2,4-cyclodiphosphate + NADH → 1-hydroxy-2-methyl-2-(E)-butenyl 4-diphosphate + H2O + NAD+  (cytosol)
   Genes: SEEE0816_RS26065
   MetaNetX MNXR55700

7. 1-hydroxy-2-methyl-2-(E)-butenyl 4-diphosphate reductase (dmpp) (DMPPS), EC 1.17.1.2
   1-hydroxy-2-methyl-2-(E)-butenyl 4-diphosphate + H+ + NADH → Dimethylallyl diphosphate + H2O + NAD+  (cytosol)
   Genes: SEEE0816_RS38735
   MetaNetX MNXR68731

8. 4-hydroxy-3-methylbut-2-enyl diphosphate reductase (NADP), reversible (DMPPS2r), EC 1.17.1.2
   1-hydroxy-2-methyl-2-(E)-butenyl 4-diphosphate + H+ + NADPH ⇌ Dimethylallyl diphosphate + H2O + NADP+  (cytosol)
   Genes: SEEE0816_RS38735
   MetaNetX MNXR71767

9. 1-hydroxy-2-methyl-2-(E)-butenyl 4-diphosphate reductase (ipdp) (IPDPS), EC 1.17.1.2
   1-hydroxy-2-methyl-2-(E)-butenyl 4-diphosphate + H+ + NADH → H2O + Isopentenyl diphosphate + NAD+  (cytosol)
   Genes: SEEE0816_RS38735
   MetaNetX MNXR55660

10. geranylgeranyltranstransferase (GGTT), EC 2.5.1.81
   2-trans,6-trans,10-trans-geranylgeranyl diphosphate(3-) + Isopentenyl diphosphate → all-trans-Pentaprenyl diphosphate + Diphosphate  (cytosol)
   Genes: SEEE0816_RS24780
   MetaNetX MNXR71442

11. trans-pentaprenyltranstransferase (PPTT), EC 2.5.1.90
   Isopentenyl diphosphate + all-trans-Pentaprenyl diphosphate → all-trans-Hexaprenyl diphosphate + Diphosphate  (cytosol)
   Genes: SEEE0816_RS24780
   MetaNetX MNXR74519

12. trans-hexaprenyltranstransferase (HEXTT), EC 2.5.1.30
   all-trans-Hexaprenyl diphosphate + Isopentenyl diphosphate → all-trans-Heptaprenyl diphosphate + Diphosphate  (cytosol)
   Genes: SEEE0816_RS24780
   MetaNetX MNXR69238

13. all-trans-Heptaprenyltransferase (HETT), EC 2.5.1.90
   all-trans-Heptaprenyl diphosphate + Isopentenyl diphosphate → all-trans-Octaprenyl diphosphate + Diphosphate  (cytosol)
   Genes: SEEE0816_RS24780
   MetaNetX MNXR74518

14. isopentenyl-diphosphateNAD(P)+ oxidoreductase (IPDPS2), EC 1.17.1.2
   1-hydroxy-2-methyl-2-(E)-butenyl 4-diphosphate + H+ + NADPH → H2O + Isopentenyl diphosphate + NADP+  (cytosol)
   Genes: SEEE0816_RS38735
   MetaNetX MNXR57060

15. solanesyl-diphosphate:4-hydroxybenzoate nonaprenyltransferase (SDPNPT)
   4-hydroxybenzoate + all-trans-Nonaprenyl diphosphate; solanesyl diphosphate ⇌ Nonaprenyl-4-hydroxybenzoate + Diphosphate  (cytosol)
   Genes: SEEE0816_RS30455

Genes: SEEE0816_RS32995, SEEE0816_RS38735, SEEE0816_RS31260, 887068.3.2443.peg, SEEE0816_RS24780, SEEE0816_RS26065, SEEE0816_RS27145, SEEE0816_RS27150, SEEE0816_RS30455